A KEGG organism pathway
Organism: Trichoderma reesei QM6a (Eukaryotes > Fungi > Ascomycetes > Sordariomycetes)
Genes are placed on KEGG's reference pathway by orthology. The organism may not use every step.

## Genes
- TRIREDRAFT_58405: hypothetical protein [K12836]
- TRIREDRAFT_37761: hypothetical protein [K12837]
- TRIREDRAFT_104495: hypothetical protein [K12811; EC 5.6.2.7]
- TRIREDRAFT_21425: hypothetical protein [K12812; EC 5.6.2.7]
- TRIREDRAFT_76481: hypothetical protein [K12858; EC 5.6.2.7]
- TRIREDRAFT_78939: hypothetical protein [K12854; EC 5.6.2.6]
- TRIREDRAFT_22713: hypothetical protein [K12852]
- TRIREDRAFT_5659: hypothetical protein [K12813; EC 5.6.2.6]
- TRIREDRAFT_110358: hypothetical protein [K28512]
- TRIREDRAFT_50882: hypothetical protein [K28450]
- TRIREDRAFT_123903: helix-turn-helix FIS-type domain-containing protein [K28527]
- TRIREDRAFT_124321: pre-mRNA splicing factor ATP-dependent RNA helicase prp16 [K12815; EC 5.6.2.6]
- TRIREDRAFT_122070: hypothetical protein [K12816]
- TRIREDRAFT_62029: hypothetical protein [K12817]
- TRIREDRAFT_3419: hypothetical protein [K12819]
- TRIREDRAFT_5506: hypothetical protein [K12818; EC 5.6.2.6]
- TRIREDRAFT_107385: hypothetical protein [K12820; EC 5.6.2.6]
- TRIREDRAFT_121468: hypothetical protein [K11086]
- TRIREDRAFT_124285: hypothetical protein [K11087]
- TRIREDRAFT_4479: hypothetical protein [K11096]
- TRIREDRAFT_34079: hypothetical protein [K11088]
- TRIREDRAFT_22332: hypothetical protein [K11097]
- TRIREDRAFT_54349: hypothetical protein [K11098]
- TRIREDRAFT_21972: hypothetical protein [K11099]
- TRIREDRAFT_62063: hypothetical protein [K11093]
- TRIREDRAFT_103376: hypothetical protein [K11095]
- TRIREDRAFT_121073: hypothetical protein [K12821]
- TRIREDRAFT_58427: hypothetical protein [K12823; EC 5.6.2.7]
- TRIREDRAFT_22472: hypothetical protein [K11092]
- TRIREDRAFT_120294: hypothetical protein [K11094]
- TRIREDRAFT_75428: hypothetical protein [K11094]
- TRIREDRAFT_76795: hypothetical protein [K12825]
- TRIREDRAFT_63624: hypothetical protein [K12826]
- TRIREDRAFT_77209: hypothetical protein [K12827]
- TRIREDRAFT_76191: hypothetical protein [K12828]
- TRIREDRAFT_80806: hypothetical protein [K12829]
- TRIREDRAFT_75965: hypothetical protein [K12830]
- TRIREDRAFT_54256: hypothetical protein [K12831]
- TRIREDRAFT_3345: hypothetical protein [K12832]
- TRIREDRAFT_43680: hypothetical protein [K12833]
- TRIREDRAFT_102603: hypothetical protein [K12834]
- TRIREDRAFT_121725: hypothetical protein [K12839]
- TRIREDRAFT_5407: hypothetical protein [K12840]
- TRIREDRAFT_109178: hypothetical protein [K12842]
- TRIREDRAFT_46320: hypothetical protein [K12621]
- TRIREDRAFT_43225: hypothetical protein [K12622]
- TRIREDRAFT_108090: hypothetical protein [K12623]
- TRIREDRAFT_103291: hypothetical protein [K12624]
- TRIREDRAFT_76073: hypothetical protein [K12625]
- TRIREDRAFT_34149: hypothetical protein [K12626]
- TRIREDRAFT_102554: hypothetical protein [K12627]
- TRIREDRAFT_6014: hypothetical protein [K12843]
- TRIREDRAFT_21166: hypothetical protein [K12662]
- TRIREDRAFT_64144: hypothetical protein [K09567; EC 5.2.1.8]
- TRIREDRAFT_75736: hypothetical protein [K12844]
- TRIREDRAFT_104595: hypothetical protein [K12845]
- TRIREDRAFT_23118: hypothetical protein [K12855]
- TRIREDRAFT_78109: hypothetical protein [K12856]
- TRIREDRAFT_64000: hypothetical protein [K12857]
- TRIREDRAFT_21618: hypothetical protein [K12859]
- TRIREDRAFT_106309: hypothetical protein [K12846]
- TRIREDRAFT_103321: hypothetical protein [K12847]
- TRIREDRAFT_119721: hypothetical protein [K11984]
- TRIREDRAFT_109639: hypothetical protein [K12849]
- TRIREDRAFT_105351: hypothetical protein [K10599; EC 2.3.2.27]
- TRIREDRAFT_44960: hypothetical protein [K12860]
- TRIREDRAFT_57923: hypothetical protein [K12861]
- TRIREDRAFT_57391: hypothetical protein [K12862]
- TRIREDRAFT_5140: hypothetical protein [K12863]
- TRIREDRAFT_22660: hypothetical protein [K12864]
- TRIREDRAFT_122572: hsp70 family protein [K03283]
- TRIREDRAFT_55362: hypothetical protein [K03283]
- TRIREDRAFT_76960: hypothetical protein [K06063]
- TRIREDRAFT_75102: hypothetical protein [K12867]
- TRIREDRAFT_54852: hypothetical protein [K12868]
- TRIREDRAFT_75739: hypothetical protein [K12869]
- TRIREDRAFT_5095: hypothetical protein [K12870]
- TRIREDRAFT_65997: hypothetical protein [K12733; EC 5.2.1.8]
- TRIREDRAFT_63542: hypothetical protein [K12871]
- TRIREDRAFT_105938: hypothetical protein [K12872]
- TRIREDRAFT_54709: hypothetical protein [K12873]
- TRIREDRAFT_119848: hypothetical protein [K12874]
- TRIREDRAFT_56070: hypothetical protein [K13106]
- TRIREDRAFT_33815: hypothetical protein [K13107]
- TRIREDRAFT_107045: hypothetical protein [K13108]
- TRIREDRAFT_22119: hypothetical protein [K13025; EC 5.6.2.7]
- TRIREDRAFT_43268: hypothetical protein [K12876]
- TRIREDRAFT_123690: hypothetical protein [K12877]
- TRIREDRAFT_54408: hypothetical protein [K12878]
- TRIREDRAFT_23181: hypothetical protein [K12879]
- TRIREDRAFT_104707: hypothetical protein [K12880]
- TRIREDRAFT_110636: hypothetical protein [K12881]
- TRIREDRAFT_59105: hypothetical protein [K12881]
- TRIREDRAFT_21677: hypothetical protein [K13174]
- TRIREDRAFT_44488: hypothetical protein [K12882]
- TRIREDRAFT_66012: hypothetical protein [K12883]

Name of this pathway: Spliceosome - Trichoderma reesei QM6a
KEGG pathway tre03040
Class: Genetic Information Processing > Transcription
